AGORA2 Escherichia coli P0302293 3: Transport, periplasmatic (part 1 of 5)
Organism: Escherichia coli P0302293 3
1145 reactions.

1. 1,5-Diaminopentane diffusion extracellular to periplasm
   1,5-Diaminopentane [extracellular space] <=> 1,5-Diaminopentane [periplasm]

2. Lysine/Cadaverine antiporter, periplasmatic
   1,5-Diaminopentane [cytosol] + H+ [periplasm] + L-lysine [periplasm] <=> 1,5-Diaminopentane [periplasm] + H+ [cytosol] + L-lysine [cytosol]

3. L-lysine reversible transport via proton symport, periplasmatic
   H+ [periplasm] + L-lysine [periplasm] <=> H+ [cytosol] + L-lysine [cytosol]

4. L-lysine transport out via proton antiport (cytoplasm to extracellular), periplasmatic
   H+ [periplasm] + L-lysine [cytosol] => H+ [cytosol] + L-lysine [periplasm]

5. L-lysine diffusion extracellular to periplasm
   L-lysine [extracellular space] <=> L-lysine [periplasm]

6. 1,5-Diaminopentane (cadaverine) export, periplasmatic
   1,5-Diaminopentane [cytosol] => 1,5-Diaminopentane [periplasm]

7. 1-hydroxy S-ibuprofen-glucuronide diffusion extracellular to periplasm
   1-hydroxy S-ibuprofen-glucuronide [extracellular space] <=> 1-hydroxy S-ibuprofen-glucuronide [periplasm]

8. Glucuronate transport in via proton symport (in),1-hydroxy S-ibuprofen-glucuronide, periplasmatic
   1-hydroxy S-ibuprofen-glucuronide [periplasm] + H+ [periplasm] => 1-hydroxy S-ibuprofen-glucuronide [cytosol] + H+ [cytosol]

9. beta-glucuronidase reaction product export,1-hydroxy S-ibuprofen, periplasmatic
   1-hydroxy S-ibuprofen [cytosol] => 1-hydroxy S-ibuprofen [periplasm]

10. 1-hydroxy S-ibuprofen diffusion extracellular to periplasm
   1-hydroxy S-ibuprofen [extracellular space] <=> 1-hydroxy S-ibuprofen [periplasm]

11. 1-OH-midazolam-glucuronide diffusion extracellular to periplasm
   1-OH-midazolam-glucuronide [extracellular space] <=> 1-OH-midazolam-glucuronide [periplasm]

12. Glucuronate transport in via proton symport 1-OH-midazolam-glucuronide, periplasmatic
   1-OH-midazolam-glucuronide [periplasm] + H+ [periplasm] => 1-OH-midazolam-glucuronide [cytosol] + H+ [cytosol]

13. beta-glucuronidase reaction product export 1-OH-midazolam, periplasmatic
   1-OH-midazolam [cytosol] => 1-OH-midazolam [periplasm]

14. 1-OH-midazolam diffusion extracellular to periplasm
   1-OH-midazolam [extracellular space] <=> 1-OH-midazolam [periplasm]

15. 2-Dehydro-3-deoxy-D-gluconate diffusion extracellular to periplasm
   2-Dehydro-3-deoxy-D-gluconate [extracellular space] <=> 2-Dehydro-3-deoxy-D-gluconate [periplasm]

16. 2-dehydro-3-deoxy-D-gluconate transport via proton symport, reversible, periplasmatic
   2-Dehydro-3-deoxy-D-gluconate [periplasm] + H+ [periplasm] <=> 2-Dehydro-3-deoxy-D-gluconate [cytosol] + H+ [cytosol]

17. 2-Demethylmenaquinone 8 diffusion extracellular to periplasm
   2-Demethylmenaquinone 8 [extracellular space] <=> 2-Demethylmenaquinone 8 [periplasm]

18. 2-Demethylmenaquinone 8 uptake via ABC transporter, periplasmatic
   2-Demethylmenaquinone 8 [periplasm] + ATP [cytosol] + H2O [cytosol] => 2-Demethylmenaquinone 8 [cytosol] + ADP [cytosol] + H+ [cytosol] + phosphate [cytosol]

19. 2-hydroxy-atorvastatin-acyl-glucuronide diffusion extracellular to periplasm
   2-hydroxy-atorvastatin-acyl-glucuronide [extracellular space] <=> 2-hydroxy-atorvastatin-acyl-glucuronide [periplasm]

20. Glucuronate transport in via proton symport 2-hydroxy-atorvastatin-acyl-glucuronide, periplasmatic
   2-hydroxy-atorvastatin-acyl-glucuronide [periplasm] + H+ [periplasm] => 2-hydroxy-atorvastatin-acyl-glucuronide [cytosol] + H+ [cytosol]

21. beta-glucuronidase reaction product export 2-hydroxy-atorvastatin-acid / ortho-hydroxy-atorvastatin acid, periplasmatic
   2-hydroxy-atorvastatin-acid / ortho-hydroxy-atorvastatin acid [cytosol] => 2-hydroxy-atorvastatin-acid / ortho-hydroxy-atorvastatin acid [periplasm]

22. 2-hydroxy-atorvastatin-acid / ortho-hydroxy-atorvastatin acid diffusion extracellular to periplasm
   2-hydroxy-atorvastatin-acid / ortho-hydroxy-atorvastatin acid [extracellular space] <=> 2-hydroxy-atorvastatin-acid / ortho-hydroxy-atorvastatin acid [periplasm]

23. 2-hydroxy-atorvastatin-lactone-glucuronide diffusion extracellular to periplasm
   2-hydroxy-atorvastatin-lactone-glucuronide [extracellular space] <=> 2-hydroxy-atorvastatin-lactone-glucuronide [periplasm]

24. Glucuronate transport in via proton symport 2-hydroxy-atorvastatin-lactone-glucuronide, periplasmatic
   2-hydroxy-atorvastatin-lactone-glucuronide [periplasm] + H+ [periplasm] => 2-hydroxy-atorvastatin-lactone-glucuronide [cytosol] + H+ [cytosol]

25. beta-glucuronidase reaction product export 2-hydroxy-atorvastatin-lactone / ortho-hydroxy-atorvastatin lactone, periplasmatic
   2-hydroxy-atorvastatin-lactone / ortho-hydroxy-atorvastatin lactone [cytosol] => 2-hydroxy-atorvastatin-lactone / ortho-hydroxy-atorvastatin lactone [periplasm]

26. 2-hydroxy-atorvastatin-lactone / ortho-hydroxy-atorvastatin lactone diffusion extracellular to periplasm
   2-hydroxy-atorvastatin-lactone / ortho-hydroxy-atorvastatin lactone [extracellular space] <=> 2-hydroxy-atorvastatin-lactone / ortho-hydroxy-atorvastatin lactone [periplasm]

27. 2-hydroxy S-ibuprofen-glucuronide diffusion extracellular to periplasm
   2-hydroxy S-ibuprofen-glucuronide [extracellular space] <=> 2-hydroxy S-ibuprofen-glucuronide [periplasm]

28. Glucuronate transport in via proton symport (in),2-hydroxy S-ibuprofen-glucuronide, periplasmatic
   2-hydroxy S-ibuprofen-glucuronide [periplasm] + H+ [periplasm] => 2-hydroxy S-ibuprofen-glucuronide [cytosol] + H+ [cytosol]

29. beta-glucuronidase reaction product export,2-hydroxy-S-ibuprofen, periplasmatic
   2-hydroxy-S-ibuprofen [cytosol] => 2-hydroxy-S-ibuprofen [periplasm]

30. 2-hydroxy-S-ibuprofen diffusion extracellular to periplasm
   2-hydroxy-S-ibuprofen [extracellular space] <=> 2-hydroxy-S-ibuprofen [periplasm]

31. 2-Hydroxyphenylacetate diffusion extracellular to periplasm
   2-Hydroxyphenylacetate [extracellular space] <=> 2-Hydroxyphenylacetate [periplasm]

32. 2-Hydroxyphenylacetate transport in via proton symport reversible, periplasmatic
   2-Hydroxyphenylacetate [periplasm] + H+ [periplasm] <=> 2-Hydroxyphenylacetate [cytosol] + H+ [cytosol]

33. 2-Oxobutanoate diffusion extracellular to periplasm
   2-Oxobutanoate [extracellular space] <=> 2-Oxobutanoate [periplasm]

34. 2-Oxobutanoate transport via proton symport, reversible, periplasmatic
   2-Oxobutanoate [periplasm] + H+ [periplasm] <=> 2-Oxobutanoate [cytosol] + H+ [cytosol]

35. 2-Hydroxy Carbamazepine Glucuronide diffusion extracellular to periplasm
   2-Hydroxy Carbamazepine Glucuronide [extracellular space] <=> 2-Hydroxy Carbamazepine Glucuronide [periplasm]

36. Glucuronate transport in via proton symport 2-Hydroxy Carbamazepine Glucuronide, periplasmatic
   2-Hydroxy Carbamazepine Glucuronide [periplasm] + H+ [periplasm] => 2-Hydroxy Carbamazepine Glucuronide [cytosol] + H+ [cytosol]

37. beta-glucuronidase reaction product export 2-Hydroxycarbamazepine, periplasmatic
   2-Hydroxycarbamazepine [cytosol] => 2-Hydroxycarbamazepine [periplasm]

38. 2-Hydroxycarbamazepine diffusion extracellular to periplasm
   2-Hydroxycarbamazepine [extracellular space] <=> 2-Hydroxycarbamazepine [periplasm]

39. 2-Hydroxymetronidazole Glucuronide diffusion extracellular to periplasm
   2-Hydroxymetronidazole Glucuronide [extracellular space] <=> 2-Hydroxymetronidazole Glucuronide [periplasm]

40. Glucuronate transport in via proton symport 2-Hydroxymetronidazole Glucuronide, periplasmatic
   2-Hydroxymetronidazole Glucuronide [periplasm] + H+ [periplasm] => 2-Hydroxymetronidazole Glucuronide [cytosol] + H+ [cytosol]

41. beta-glucuronidase reaction product export 2-Hydroxymetronidazole, periplasmatic
   2-Hydroxymetronidazole [cytosol] => 2-Hydroxymetronidazole [periplasm]

42. 2-Hydroxymetronidazole diffusion extracellular to periplasm
   2-Hydroxymetronidazole [extracellular space] <=> 2-Hydroxymetronidazole [periplasm]

43. (3,4-dihydroxyphenyl)acetate diffusion extracellular to periplasm
   (3,4-dihydroxyphenyl)acetate [extracellular space] <=> (3,4-dihydroxyphenyl)acetate [periplasm]

44. (3,4-dihydroxyphenyl)acetate transport in via proton symport reversible, periplasmatic
   (3,4-dihydroxyphenyl)acetate [periplasm] + H+ [periplasm] <=> (3,4-dihydroxyphenyl)acetate [cytosol] + H+ [cytosol]

45. L-dopa diffusion extracellular to periplasm
   L-dopa [extracellular space] <=> L-dopa [periplasm]

46. L-Dopa/Dopamine antiport, periplasmatic
   L-dopa [periplasm] + Dopamine [cytosol] <=> L-dopa [cytosol] + Dopamine [periplasm]

47. Dopamine diffusion extracellular to periplasm
   Dopamine [extracellular space] <=> Dopamine [periplasm]

48. 3-hydroxy S-ibuprofen-glucuronide diffusion extracellular to periplasm
   3-hydroxy S-ibuprofen-glucuronide [extracellular space] <=> 3-hydroxy S-ibuprofen-glucuronide [periplasm]

49. Glucuronate transport in via proton symport (in),3-hydroxy S-ibuprofen-glucuronide, periplasmatic
   3-hydroxy S-ibuprofen-glucuronide [periplasm] + H+ [periplasm] => 3-hydroxy S-ibuprofen-glucuronide [cytosol] + H+ [cytosol]

50. beta-glucuronidase reaction product export,3-hydroxy S-ibuprofen, periplasmatic
   3-hydroxy S-ibuprofen [cytosol] => 3-hydroxy S-ibuprofen [periplasm]

51. 3-hydroxy S-ibuprofen diffusion extracellular to periplasm
   3-hydroxy S-ibuprofen [extracellular space] <=> 3-hydroxy S-ibuprofen [periplasm]

52. 3-Hydroxyphenylacetate diffusion extracellular to periplasm
   3-Hydroxyphenylacetate [extracellular space] <=> 3-Hydroxyphenylacetate [periplasm]

53. 3-Hydroxyphenylacetate transport in via proton symport reversible, periplasmatic
   3-Hydroxyphenylacetate [periplasm] + H+ [periplasm] <=> 3-Hydroxyphenylacetate [cytosol] + H+ [cytosol]

54. beta-glucuronidase reaction product export 3-methoxy-acetaminophen, periplasmatic
   3-methoxy-acetaminophen [cytosol] => 3-methoxy-acetaminophen [periplasm]

55. 3-methoxy-acetaminophen diffusion extracellular to periplasm
   3-methoxy-acetaminophen [extracellular space] <=> 3-methoxy-acetaminophen [periplasm]

56. 3-Hydroxy Carbamazepine Glucuronide diffusion extracellular to periplasm
   3-Hydroxy Carbamazepine Glucuronide [extracellular space] <=> 3-Hydroxy Carbamazepine Glucuronide [periplasm]

57. Glucuronate transport in via proton symport 3-Hydroxy Carbamazepine Glucuronide, periplasmatic
   3-Hydroxy Carbamazepine Glucuronide [periplasm] + H+ [periplasm] => 3-Hydroxy Carbamazepine Glucuronide [cytosol] + H+ [cytosol]

58. beta-glucuronidase reaction product export 3-Hydroxycarbamazepine, periplasmatic
   3-Hydroxycarbamazepine [cytosol] => 3-Hydroxycarbamazepine [periplasm]

59. 3-Hydroxycarbamazepine diffusion extracellular to periplasm
   3-Hydroxycarbamazepine [extracellular space] <=> 3-Hydroxycarbamazepine [periplasm]

60. 3-Hydroxydesloratadine Glucuronide diffusion extracellular to periplasm
   3-Hydroxydesloratadine Glucuronide [extracellular space] <=> 3-Hydroxydesloratadine Glucuronide [periplasm]

61. Glucuronate transport in via proton symport 3-Hydroxydesloratadine Glucuronide, periplasmatic
   3-Hydroxydesloratadine Glucuronide [periplasm] + H+ [periplasm] => 3-Hydroxydesloratadine Glucuronide [cytosol] + H+ [cytosol]

62. beta-glucuronidase reaction product export 3-Hydroxydesloratadine, periplasmatic
   3-Hydroxydesloratadine [cytosol] => 3-Hydroxydesloratadine [periplasm]

63. 3-Hydroxydesloratadine diffusion extracellular to periplasm
   3-Hydroxydesloratadine [extracellular space] <=> 3-Hydroxydesloratadine [periplasm]

64. 3-Hydroxy N-Desethylamiodarone Glucuronide (3-Hydroxy_MDEA_Glc) (M15) diffusion extracellular to periplasm
   3-Hydroxy N-Desethylamiodarone Glucuronide (3-Hydroxy_MDEA_Glc) (M15) [extracellular space] <=> 3-Hydroxy N-Desethylamiodarone Glucuronide (3-Hydroxy_MDEA_Glc) (M15) [periplasm]

65. Glucuronate transport in via proton symport 3-Hydroxy N-Desethylamiodarone Glucuronide (3-Hydroxy_MDEA_Glc) (M15), periplasmatic
   3-Hydroxy N-Desethylamiodarone Glucuronide (3-Hydroxy_MDEA_Glc) (M15) [periplasm] + H+ [periplasm] => 3-Hydroxy N-Desethylamiodarone Glucuronide (3-Hydroxy_MDEA_Glc) (M15) [cytosol] + H+ [cytosol]

66. beta-glucuronidase reaction product export 3-Hydroxy N-Desethylamiodarone (3-Hydroxy_MDEA) (M8), periplasmatic
   3-Hydroxy N-Desethylamiodarone (3-Hydroxy_MDEA) (M8) [cytosol] => 3-Hydroxy N-Desethylamiodarone (3-Hydroxy_MDEA) (M8) [periplasm]

67. 3-Hydroxy N-Desethylamiodarone (3-Hydroxy_MDEA) (M8) diffusion extracellular to periplasm
   3-Hydroxy N-Desethylamiodarone (3-Hydroxy_MDEA) (M8) [extracellular space] <=> 3-Hydroxy N-Desethylamiodarone (3-Hydroxy_MDEA) (M8) [periplasm]

68. 3-Hydroxymorphinan O-Glucuronide diffusion extracellular to periplasm
   3-Hydroxymorphinan O-Glucuronide [extracellular space] <=> 3-Hydroxymorphinan O-Glucuronide [periplasm]

69. Glucuronate transport in via proton symport 3-Hydroxymorphinan O-Glucuronide, periplasmatic
   3-Hydroxymorphinan O-Glucuronide [periplasm] + H+ [periplasm] => 3-Hydroxymorphinan O-Glucuronide [cytosol] + H+ [cytosol]

70. beta-glucuronidase reaction product export 3-Hydroxymorphinan, periplasmatic
   3-Hydroxymorphinan [cytosol] => 3-Hydroxymorphinan [periplasm]

71. 3-Hydroxymorphinan diffusion extracellular to periplasm
   3-Hydroxymorphinan [extracellular space] <=> 3-Hydroxymorphinan [periplasm]

72. 4-Aminobutanoate diffusion extracellular to periplasm
   4-Aminobutanoate [extracellular space] <=> 4-Aminobutanoate [periplasm]

73. 4-aminobutyrate reversible transport in via proton symport, irreversible, periplasmatic
   4-Aminobutanoate [periplasm] + H+ [periplasm] => 4-Aminobutanoate [cytosol] + H+ [cytosol]

74. 4-aminobutyrate/glutamate antiport, periplasmatic
   4-Aminobutanoate [cytosol] + L-glutamate [periplasm] <=> 4-Aminobutanoate [periplasm] + L-glutamate [cytosol]

75. 4-Aminobenzoate diffusion extracellular to periplasm
   4-Aminobenzoate [extracellular space] <=> 4-Aminobenzoate [periplasm]

76. 4-aminobenzoic acid transport via proton symport, periplasmatic
   4-Aminobenzoate [periplasm] + H+ [periplasm] => 4-Aminobenzoate [cytosol] + H+ [cytosol]

77. 4-Dehydroxytempol 1-O-Glucuronide diffusion extracellular to periplasm
   4-Dehydroxytempol 1-O-Glucuronide [extracellular space] <=> 4-Dehydroxytempol 1-O-Glucuronide [periplasm]

78. Glucuronate transport in via proton symport 4-Dehydroxytempol 1-O-Glucuronide, periplasmatic
   4-Dehydroxytempol 1-O-Glucuronide [periplasm] + H+ [periplasm] => 4-Dehydroxytempol 1-O-Glucuronide [cytosol] + H+ [cytosol]

79. beta-glucuronidase reaction product export 4-Dehydroxytempol, periplasmatic
   4-Dehydroxytempol [cytosol] => 4-Dehydroxytempol [periplasm]

80. 4-Dehydroxytempol diffusion extracellular to periplasm
   4-Dehydroxytempol [extracellular space] <=> 4-Dehydroxytempol [periplasm]

81. 4-OH-midazolam-glucuronide diffusion extracellular to periplasm
   4-OH-midazolam-glucuronide [extracellular space] <=> 4-OH-midazolam-glucuronide [periplasm]

82. Glucuronate transport in via proton symport 4-OH-midazolam-glucuronide, periplasmatic
   4-OH-midazolam-glucuronide [periplasm] + H+ [periplasm] => 4-OH-midazolam-glucuronide [cytosol] + H+ [cytosol]

83. beta-glucuronidase reaction product export 4-OH-midazolam, periplasmatic
   4-OH-midazolam [cytosol] => 4-OH-midazolam [periplasm]

84. 4-OH-midazolam diffusion extracellular to periplasm
   4-OH-midazolam [extracellular space] <=> 4-OH-midazolam [periplasm]

85. 4-Hydroxydiclofenac Glucuronide diffusion extracellular to periplasm
   4-Hydroxydiclofenac Glucuronide [extracellular space] <=> 4-Hydroxydiclofenac Glucuronide [periplasm]

86. Glucuronate transport in via proton symport 4-Hydroxydiclofenac Glucuronide, periplasmatic
   4-Hydroxydiclofenac Glucuronide [periplasm] + H+ [periplasm] => 4-Hydroxydiclofenac Glucuronide [cytosol] + H+ [cytosol]

87. beta-glucuronidase reaction product export 4-Hydroxydiclofenac, periplasmatic
   4-Hydroxydiclofenac [cytosol] => 4-Hydroxydiclofenac [periplasm]

88. 4-Hydroxydiclofenac diffusion extracellular to periplasm
   4-Hydroxydiclofenac [extracellular space] <=> 4-Hydroxydiclofenac [periplasm]

89. 4-Hydroxybenzyl Ketoprofen Glucuronide diffusion extracellular to periplasm
   4-Hydroxybenzyl Ketoprofen Glucuronide [extracellular space] <=> 4-Hydroxybenzyl Ketoprofen Glucuronide [periplasm]

90. Glucuronate transport in via proton symport 4-Hydroxybenzyl Ketoprofen Glucuronide, periplasmatic
   4-Hydroxybenzyl Ketoprofen Glucuronide [periplasm] + H+ [periplasm] => 4-Hydroxybenzyl Ketoprofen Glucuronide [cytosol] + H+ [cytosol]

91. beta-glucuronidase reaction product export 4-Hydroxybenzyl Ketoprofen, periplasmatic
   4-Hydroxybenzyl Ketoprofen [cytosol] => 4-Hydroxybenzyl Ketoprofen [periplasm]

92. 4-Hydroxybenzyl Ketoprofen diffusion extracellular to periplasm
   4-Hydroxybenzyl Ketoprofen [extracellular space] <=> 4-Hydroxybenzyl Ketoprofen [periplasm]

93. 4-Hydroxy Levamisole Glucuronide diffusion extracellular to periplasm
   4-Hydroxy Levamisole Glucuronide [extracellular space] <=> 4-Hydroxy Levamisole Glucuronide [periplasm]

94. Glucuronate transport in via proton symport 4-Hydroxy Levamisole Glucuronide, periplasmatic
   4-Hydroxy Levamisole Glucuronide [periplasm] + H+ [periplasm] => 4-Hydroxy Levamisole Glucuronide [cytosol] + H+ [cytosol]

95. beta-glucuronidase reaction product export 4-Hydroxy Levamisole (M1), periplasmatic
   4-Hydroxy Levamisole (M1) [cytosol] => 4-Hydroxy Levamisole (M1) [periplasm]

96. 4-Hydroxy Levamisole (M1) diffusion extracellular to periplasm
   4-Hydroxy Levamisole (M1) [extracellular space] <=> 4-Hydroxy Levamisole (M1) [periplasm]

97. 4-Hydroxymethamphetamine Glucuronide diffusion extracellular to periplasm
   4-Hydroxymethamphetamine Glucuronide [extracellular space] <=> 4-Hydroxymethamphetamine Glucuronide [periplasm]

98. Glucuronate transport in via proton symport 4-Hydroxymethamphetamine Glucuronide, periplasmatic
   4-Hydroxymethamphetamine Glucuronide [periplasm] + H+ [periplasm] => 4-Hydroxymethamphetamine Glucuronide [cytosol] + H+ [cytosol]

99. beta-glucuronidase reaction product export 4-Hydroxymethamphetamine, periplasmatic
   4-Hydroxymethamphetamine [cytosol] => 4-Hydroxymethamphetamine [periplasm]

100. 4-Hydroxymethamphetamine diffusion extracellular to periplasm
   4-Hydroxymethamphetamine [extracellular space] <=> 4-Hydroxymethamphetamine [periplasm]

101. 4-Hydroxypropranolol Glucuronide diffusion extracellular to periplasm
   4-Hydroxypropranolol Glucuronide [extracellular space] <=> 4-Hydroxypropranolol Glucuronide [periplasm]

102. Glucuronate transport in via proton symport 4-Hydroxypropranolol Glucuronide, periplasmatic
   4-Hydroxypropranolol Glucuronide [periplasm] + H+ [periplasm] => 4-Hydroxypropranolol Glucuronide [cytosol] + H+ [cytosol]

103. beta-glucuronidase reaction product export 4-Hydroxypropanolol, periplasmatic
   4-Hydroxypropanolol [cytosol] => 4-Hydroxypropanolol [periplasm]

104. 4-Hydroxypropanolol diffusion extracellular to periplasm
   4-Hydroxypropanolol [extracellular space] <=> 4-Hydroxypropanolol [periplasm]

105. 4-Hydroxy Triazolam Glucuronide diffusion extracellular to periplasm
   4-Hydroxy Triazolam Glucuronide [extracellular space] <=> 4-Hydroxy Triazolam Glucuronide [periplasm]

106. Glucuronate transport in via proton symport 4-Hydroxy Triazolam Glucuronide, periplasmatic
   4-Hydroxy Triazolam Glucuronide [periplasm] + H+ [periplasm] => 4-Hydroxy Triazolam Glucuronide [cytosol] + H+ [cytosol]

107. beta-glucuronidase reaction product export 4-Hydroxytriazolam, periplasmatic
   4-Hydroxytriazolam [cytosol] => 4-Hydroxytriazolam [periplasm]

108. 4-Hydroxytriazolam diffusion extracellular to periplasm
   4-Hydroxytriazolam [extracellular space] <=> 4-Hydroxytriazolam [periplasm]

109. 4-Hydroxyvoriconazole Glucuronide diffusion extracellular to periplasm
   4-Hydroxyvoriconazole Glucuronide [extracellular space] <=> 4-Hydroxyvoriconazole Glucuronide [periplasm]

110. Glucuronate transport in via proton symport 4-Hydroxyvoriconazole Glucuronide, periplasmatic
   4-Hydroxyvoriconazole Glucuronide [periplasm] + H+ [periplasm] => 4-Hydroxyvoriconazole Glucuronide [cytosol] + H+ [cytosol]

111. beta-glucuronidase reaction product export 4-Hydroxyvoriconazole, periplasmatic
   4-Hydroxyvoriconazole [cytosol] => 4-Hydroxyvoriconazole [periplasm]

112. 4-Hydroxyvoriconazole diffusion extracellular to periplasm
   4-Hydroxyvoriconazole [extracellular space] <=> 4-Hydroxyvoriconazole [periplasm]

113. 5-aminosalicylic acid (Mesalamine) diffusion extracellular to periplasm
   5-Aminosalicylic Acid (Mesalamine) [extracellular space] <=> 5-Aminosalicylic Acid (Mesalamine) [periplasm]

114. 5-aminosalicylic acid permease, periplasmatic
   5-Aminosalicylic Acid (Mesalamine) [periplasm] <=> 5-Aminosalicylic Acid (Mesalamine) [cytosol]

115. 5-Fluorouracil diffusion extracellular to periplasm
   5-Fluorouracil [extracellular space] <=> 5-Fluorouracil [periplasm]

116. 5-Fluorouracil transport via Faciliated Diffusion, periplasmatic
   5-Fluorouracil [periplasm] <=> 5-Fluorouracil [cytosol]

117. 5-Methyltetrahydrofolate diffusion extracellular to periplasm
   5-Methyltetrahydrofolate [extracellular space] <=> 5-Methyltetrahydrofolate [periplasm]

118. 5-hydroxy-fluvastatin-glucuronide diffusion extracellular to periplasm
   5-hydroxy-fluvastatin-glucuronide [extracellular space] <=> 5-hydroxy-fluvastatin-glucuronide [periplasm]

119. Glucuronate transport in via proton symport 5-hydroxy-fluvastatin-glucuronide, periplasmatic
   5-hydroxy-fluvastatin-glucuronide [periplasm] + H+ [periplasm] => 5-hydroxy-fluvastatin-glucuronide [cytosol] + H+ [cytosol]

120. beta-glucuronidase reaction product export 5-hydroxy-fluvastatin, periplasmatic
   5-hydroxy-fluvastatin [cytosol] => 5-hydroxy-fluvastatin [periplasm]

121. 5-hydroxy-fluvastatin diffusion extracellular to periplasm
   5-hydroxy-fluvastatin [extracellular space] <=> 5-hydroxy-fluvastatin [periplasm]

122. 5-Hydroxy-Sulfapyridine-O-Glucuronide diffusion extracellular to periplasm
   5-Hydroxy-Sulfapyridine-O-Glucuronide [extracellular space] <=> 5-Hydroxy-Sulfapyridine-O-Glucuronide [periplasm]

123. Glucuronate transport in via proton symport 5-Hydroxy-Sulfapyridine-O-Glucuronide, periplasmatic
   5-Hydroxy-Sulfapyridine-O-Glucuronide [periplasm] + H+ [periplasm] => 5-Hydroxy-Sulfapyridine-O-Glucuronide [cytosol] + H+ [cytosol]

124. beta-glucuronidase reaction product export 5-Hydroxy-Sulfapyridine, periplasmatic
   5-Hydroxy-Sulfapyridine [cytosol] => 5-Hydroxy-Sulfapyridine [periplasm]

125. 5-Hydroxy-Sulfapyridine diffusion extracellular to periplasm
   5-Hydroxy-Sulfapyridine [extracellular space] <=> 5-Hydroxy-Sulfapyridine [periplasm]

126. 6-beta-OH-gliclazide-glucuronide diffusion extracellular to periplasm
   6-beta-OH-gliclazide-glucuronide [extracellular space] <=> 6-beta-OH-gliclazide-glucuronide [periplasm]

127. Glucuronate transport in via proton symport 6-beta-OH-gliclazide-glucuronide, periplasmatic
   6-beta-OH-gliclazide-glucuronide [periplasm] + H+ [periplasm] => 6-beta-OH-gliclazide-glucuronide [cytosol] + H+ [cytosol]

128. beta-glucuronidase reaction product export 6-beta-OH-gliclazide, periplasmatic
   6-beta-OH-gliclazide [cytosol] => 6-beta-OH-gliclazide [periplasm]

129. 6-beta-OH-gliclazide diffusion extracellular to periplasm
   6-beta-OH-gliclazide [extracellular space] <=> 6-beta-OH-gliclazide [periplasm]

130. 6-hydroxy-fluvastatin-glucuronide diffusion extracellular to periplasm
   6-hydroxy-fluvastatin-glucuronide [extracellular space] <=> 6-hydroxy-fluvastatin-glucuronide [periplasm]

131. Glucuronate transport in via proton symport 6-hydroxy-fluvastatin-glucuronide, periplasmatic
   6-hydroxy-fluvastatin-glucuronide [periplasm] + H+ [periplasm] => 6-hydroxy-fluvastatin-glucuronide [cytosol] + H+ [cytosol]

132. beta-glucuronidase reaction product export 6-hydroxy-fluvastatin, periplasmatic
   6-hydroxy-fluvastatin [cytosol] => 6-hydroxy-fluvastatin [periplasm]

133. 6-hydroxy-fluvastatin diffusion extracellular to periplasm
   6-hydroxy-fluvastatin [extracellular space] <=> 6-hydroxy-fluvastatin [periplasm]

134. 7-Aminoclonazepam diffusion extracellular to periplasm
   7-Aminoclonazepam [extracellular space] <=> 7-Aminoclonazepam [periplasm]

135. 7-beta-OH-gliclazide-glucuronide diffusion extracellular to periplasm
   7-beta-OH-gliclazide-glucuronide [extracellular space] <=> 7-beta-OH-gliclazide-glucuronide [periplasm]

136. Glucuronate transport in via proton symport (in),7-beta-OH-gliclazide-glucuronide, periplasmatic
   7-beta-OH-gliclazide-glucuronide [periplasm] + H+ [periplasm] => 7-beta-OH-gliclazide-glucuronide [cytosol] + H+ [cytosol]

137. beta-glucuronidase reaction product export,7-beta-OH-gliclazide, periplasmatic
   7-beta-OH-gliclazide [cytosol] => 7-beta-OH-gliclazide [periplasm]

138. 7-beta-OH-gliclazide diffusion extracellular to periplasm
   7-beta-OH-gliclazide [extracellular space] <=> 7-beta-OH-gliclazide [periplasm]

139. 7-Dehydrochenodeoxycholate diffusion extracellular to periplasm
   7-Dehydrochenodeoxycholate [extracellular space] <=> 7-Dehydrochenodeoxycholate [periplasm]

140. 3alpha,12alpha-Dihydroxy-7-oxo-5beta-cholanate diffusion extracellular to periplasm
   3alpha,12alpha-Dihydroxy-7-oxo-5beta-cholanate [extracellular space] <=> 3alpha,12alpha-Dihydroxy-7-oxo-5beta-cholanate [periplasm]

141. Bile acid transport, 7-Dehydrocholate, periplasmatic
   3alpha,12alpha-Dihydroxy-7-oxo-5beta-cholanate [periplasm] + H+ [periplasm] <=> 3alpha,12alpha-Dihydroxy-7-oxo-5beta-cholanate [cytosol] + H+ [cytosol]

142. 7-hydroxy-Efavirenz Glucuronide diffusion extracellular to periplasm
   7-hydroxy-Efavirenz Glucuronide [extracellular space] <=> 7-hydroxy-Efavirenz Glucuronide [periplasm]

143. Glucuronate transport in via proton symport 7-hydroxy-Efavirenz Glucuronide, periplasmatic
   7-hydroxy-Efavirenz Glucuronide [periplasm] + H+ [periplasm] => 7-hydroxy-Efavirenz Glucuronide [cytosol] + H+ [cytosol]

144. beta-glucuronidase reaction product export 7-hydroxy-Efavirenz, periplasmatic
   7-hydroxy-Efavirenz [cytosol] => 7-hydroxy-Efavirenz [periplasm]

145. 7-hydroxy-Efavirenz diffusion extracellular to periplasm
   7-hydroxy-Efavirenz [extracellular space] <=> 7-hydroxy-Efavirenz [periplasm]

146. 8,14-Dihydroxyefavirenz Glucuronide diffusion extracellular to periplasm
   8,14-Dihydroxyefavirenz Glucuronide [extracellular space] <=> 8,14-Dihydroxyefavirenz Glucuronide [periplasm]

147. Glucuronate transport in via proton symport 8 14-Dihydroxyefavirenz Glucuronide, periplasmatic
   8,14-Dihydroxyefavirenz Glucuronide [periplasm] + H+ [periplasm] => 8,14-Dihydroxyefavirenz Glucuronide [cytosol] + H+ [cytosol]

148. beta-glucuronidase reaction product export 8 14-Dihydroxyefavirenz, periplasmatic
   8,14-Dihydroxyefavirenz [cytosol] => 8,14-Dihydroxyefavirenz [periplasm]

149. 8,14-Dihydroxyefavirenz diffusion extracellular to periplasm
   8,14-Dihydroxyefavirenz [extracellular space] <=> 8,14-Dihydroxyefavirenz [periplasm]

150. 8-hydroxy-Efavirenz Glucuronide diffusion extracellular to periplasm
   8-hydroxy-Efavirenz Glucuronide [extracellular space] <=> 8-hydroxy-Efavirenz Glucuronide [periplasm]

151. Glucuronate transport in via proton symport 8-hydroxy-Efavirenz Glucuronide, periplasmatic
   8-hydroxy-Efavirenz Glucuronide [periplasm] + H+ [periplasm] => 8-hydroxy-Efavirenz Glucuronide [cytosol] + H+ [cytosol]

152. beta-glucuronidase reaction product export 8-hydroxy-Efavirenz, periplasmatic
   8-hydroxy-Efavirenz [cytosol] => 8-hydroxy-Efavirenz [periplasm]

153. 8-hydroxy-Efavirenz diffusion extracellular to periplasm
   8-hydroxy-Efavirenz [extracellular space] <=> 8-hydroxy-Efavirenz [periplasm]

154. N-Acetyl-5-Aminosalicylic Acid permease, periplasmatic
   N-Acetyl-5-Aminosalicylic Acid [cytosol] <=> N-Acetyl-5-Aminosalicylic Acid [periplasm]

155. N-Acetyl-5-Aminosalicylic Acid diffusion extracellular to periplasm
   N-Acetyl-5-Aminosalicylic Acid [extracellular space] <=> N-Acetyl-5-Aminosalicylic Acid [periplasm]

156. acetaldehyde diffusion extracellular to periplasm
   Acetaldehyde [extracellular space] <=> Acetaldehyde [periplasm]

157. Acetaldehyde Reversible Transport, periplasmatic
   Acetaldehyde [periplasm] <=> Acetaldehyde [cytosol]

158. N-acetyl-D-glucosamine diffusion extracellular to periplasm
   N-acetyl-D-glucosamine [extracellular space] <=> N-acetyl-D-glucosamine [periplasm]

159. N-Acetyl-D-glucosamine transport via PEP:Pyr PTS, periplasmatic
   N-acetyl-D-glucosamine [periplasm] + Phosphoenolpyruvate [cytosol] => N-acetyl-D-glucosamine 6-phosphate(2-) [cytosol] + Pyruvate [cytosol]

160. N-Acetylisoniazid permease, periplasmatic
   N-Acetylisoniazid [cytosol] <=> N-Acetylisoniazid [periplasm]

161. N-Acetylisoniazid diffusion extracellular to periplasm
   N-Acetylisoniazid [extracellular space] <=> N-Acetylisoniazid [periplasm]

162. Acetaminophen glucuronide diffusion extracellular to periplasm
   Acetaminophen glucuronide [extracellular space] <=> Acetaminophen glucuronide [periplasm]

163. Glucuronate transport in via proton symport Acetaminophen glucuronide, periplasmatic
   Acetaminophen glucuronide [periplasm] + H+ [periplasm] => Acetaminophen glucuronide [cytosol] + H+ [cytosol]

164. Acetaminophen Glucuronide diffusion extracellular to periplasm
   Acetaminophen Glucuronide [extracellular space] <=> Acetaminophen Glucuronide [periplasm]

165. Glucuronate transport in via proton symport Acetaminophen Glucuronide, periplasmatic
   Acetaminophen Glucuronide [periplasm] + H+ [periplasm] => Acetaminophen Glucuronide [cytosol] + H+ [cytosol]

166. beta-glucuronidase reaction product export Acetaminophen, periplasmatic
   acetaminophen/ paracetamol [cytosol] => acetaminophen/ paracetamol [periplasm]

167. acetaminophen/ paracetamol diffusion extracellular to periplasm
   acetaminophen/ paracetamol [extracellular space] <=> acetaminophen/ paracetamol [periplasm]

168. Acetyl 4-Aminobenzoylglycine Glucuronide diffusion extracellular to periplasm
   Acetyl 4-Aminobenzoylglycine Glucuronide [extracellular space] <=> Acetyl 4-Aminobenzoylglycine Glucuronide [periplasm]

169. Glucuronate transport in via proton symport Acetyl 4-Aminobenzoylglycine Glucuronide, periplasmatic
   Acetyl 4-Aminobenzoylglycine Glucuronide [periplasm] + H+ [periplasm] => Acetyl 4-Aminobenzoylglycine Glucuronide [cytosol] + H+ [cytosol]

170. beta-glucuronidase reaction product export Acetyl 4-Aminobenzoylglycine, periplasmatic
   Acetyl 4-Aminobenzoylglycine [cytosol] => Acetyl 4-Aminobenzoylglycine [periplasm]

171. Acetyl 4-Aminobenzoylglycine diffusion extracellular to periplasm
   Acetyl 4-Aminobenzoylglycine [extracellular space] <=> Acetyl 4-Aminobenzoylglycine [periplasm]

172. acetate diffusion extracellular to periplasm
   Acetate [extracellular space] <=> Acetate [periplasm]

173. acetate transporter, periplasmatic
   Acetate [periplasm] <=> Acetate [cytosol]

174. Adenosine diffusion extracellular to periplasm
   Adenosine [extracellular space] <=> Adenosine [periplasm]

175. Adenosine Transport Cnt3, periplasmatic
   Adenosine [periplasm] + H+ [periplasm] <=> Adenosine [cytosol] + H+ [cytosol]

176. Adenosylcobalamin diffusion extracellular to periplasm
   Adenosylcobalamin [extracellular space] <=> Adenosylcobalamin [periplasm]

177. Adenosylcobalamin transport via ABC system, periplasmatic
   Adenosylcobalamin [periplasm] + ATP [cytosol] + H2O [cytosol] => Adenosylcobalamin [cytosol] + ADP [cytosol] + H+ [cytosol] + phosphate [cytosol]

178. Release of B12 by SIMPle Diffusion, periplasmatic
   Adenosylcobalamin [cytosol] => Adenosylcobalamin [periplasm]

179. 2-Oxoglutarate diffusion extracellular to periplasm
   2-Oxoglutarate [extracellular space] <=> 2-Oxoglutarate [periplasm]

180. 2-oxoglutarate reversible transport via symport, periplasmatic
   2-Oxoglutarate [periplasm] + H+ [periplasm] <=> 2-Oxoglutarate [cytosol] + H+ [cytosol]

181. L-alanyl-L-aspartate diffusion extracellular to periplasm
   L-alanyl-L-aspartate [extracellular space] <=> L-alanyl-L-aspartate [periplasm]

182. L-alanyl-L-aspartate transport via ABC system, periplasmatic
   L-alanyl-L-aspartate [periplasm] + ATP [cytosol] + H2O [cytosol] => ADP [cytosol] + L-alanyl-L-aspartate [cytosol] + H+ [cytosol] + phosphate [cytosol]

183. L-alanyl-L-glutamine diffusion extracellular to periplasm
   L-alanyl-L-glutamine [extracellular space] <=> L-alanyl-L-glutamine [periplasm]

184. L-alanyl-L-glutamine transport via ABC system, periplasmatic
   L-alanyl-L-glutamine [periplasm] + ATP [cytosol] + H2O [cytosol] => ADP [cytosol] + L-alanyl-L-glutamine [cytosol] + H+ [cytosol] + phosphate [cytosol]

185. L-alanyl-L-glutamate diffusion extracellular to periplasm
   L-alanyl-L-glutamate [extracellular space] <=> L-alanyl-L-glutamate [periplasm]

186. L-alanyl-L-glutamate transport via ABC system, periplasmatic
   L-alanyl-L-glutamate [periplasm] + ATP [cytosol] + H2O [cytosol] => ADP [cytosol] + L-alanyl-L-glutamate [cytosol] + H+ [cytosol] + phosphate [cytosol]

187. L-alanylglycine diffusion extracellular to periplasm
   L-alanylglycine [extracellular space] <=> L-alanylglycine [periplasm]

188. L-alanylglycine transport via ABC system, periplasmatic
   L-alanylglycine [periplasm] + ATP [cytosol] + H2O [cytosol] => ADP [cytosol] + L-alanylglycine [cytosol] + H+ [cytosol] + phosphate [cytosol]

189. L-alanyl-L-histidine diffusion extracellular to periplasm
   L-alanyl-L-histidine [extracellular space] <=> L-alanyl-L-histidine [periplasm]

190. L-alanyl-L-histidine transport via ABC system, periplasmatic
   L-alanyl-L-histidine [periplasm] + ATP [cytosol] + H2O [cytosol] => ADP [cytosol] + L-alanyl-L-histidine [cytosol] + H+ [cytosol] + phosphate [cytosol]

191. L-alanyl-L-leucine diffusion extracellular to periplasm
   L-alanyl-L-leucine [extracellular space] <=> L-alanyl-L-leucine [periplasm]

192. L-alanyl-L-leucine transport via ABC system, periplasmatic
   L-alanyl-L-leucine [periplasm] + ATP [cytosol] + H2O [cytosol] => ADP [cytosol] + L-alanyl-L-leucine [cytosol] + H+ [cytosol] + phosphate [cytosol]

193. L-alanyl-L-threonine diffusion extracellular to periplasm
   L-alanyl-L-threonine [extracellular space] <=> L-alanyl-L-threonine [periplasm]

194. L-alanyl-L-threonine transport via ABC system, periplasmatic
   L-alanyl-L-threonine [periplasm] + ATP [cytosol] + H2O [cytosol] => ADP [cytosol] + L-alanyl-L-threonine [cytosol] + H+ [cytosol] + phosphate [cytosol]

195. D-alanine diffusion extracellular to periplasm
   D-alanine [extracellular space] <=> D-alanine [periplasm]

196. D-Alanine Transport via Proton Symport, periplasmatic
   D-alanine [periplasm] + H+ [periplasm] <=> D-alanine [cytosol] + H+ [cytosol]

197. L-alanine diffusion extracellular to periplasm
   L-alanine [extracellular space] <=> L-alanine [periplasm]

198. Transport of Alanine via Pat4, periplasmatic
   L-alanine [periplasm] <=> L-alanine [cytosol]

199. L-alanine transport in via proton symport, periplasmatic
   L-alanine [periplasm] + H+ [periplasm] => L-alanine [cytosol] + H+ [cytosol]

200. Allantoin diffusion extracellular to periplasm
   Allantoin [extracellular space] <=> Allantoin [periplasm]

201. Allatoin transport in via proton symport, periplasmatic
   Allantoin [periplasm] + H+ [periplasm] <=> Allantoin [cytosol] + H+ [cytosol]

202. 4-Hydroxyalprazolam Glucuronide diffusion extracellular to periplasm
   4-Hydroxyalprazolam Glucuronide [extracellular space] <=> 4-Hydroxyalprazolam Glucuronide [periplasm]

203. Glucuronate transport in via proton symport 4-Hydroxyalprazolam Glucuronide, periplasmatic
   4-Hydroxyalprazolam Glucuronide [periplasm] + H+ [periplasm] => 4-Hydroxyalprazolam Glucuronide [cytosol] + H+ [cytosol]

204. beta-glucuronidase reaction product export 4-Hydroxyalprazolam, periplasmatic
   4-Hydroxyalprazolam [cytosol] => 4-Hydroxyalprazolam [periplasm]

205. 4-Hydroxyalprazolam diffusion extracellular to periplasm
   4-Hydroxyalprazolam [extracellular space] <=> 4-Hydroxyalprazolam [periplasm]

206. Alpha-Hydroxyalprazolam Glucuronide diffusion extracellular to periplasm
   Alpha-Hydroxyalprazolam Glucuronide [extracellular space] <=> Alpha-Hydroxyalprazolam Glucuronide [periplasm]

207. Glucuronate transport in via proton symport Alpha-Hydroxyalprazolam Glucuronide, periplasmatic
   Alpha-Hydroxyalprazolam Glucuronide [periplasm] + H+ [periplasm] => Alpha-Hydroxyalprazolam Glucuronide [cytosol] + H+ [cytosol]

208. beta-glucuronidase reaction product export Alpha-Hydroxyalprazolam, periplasmatic
   Alpha-Hydroxyalprazolam [cytosol] => Alpha-Hydroxyalprazolam [periplasm]

209. Alpha-Hydroxyalprazolam diffusion extracellular to periplasm
   Alpha-Hydroxyalprazolam [extracellular space] <=> Alpha-Hydroxyalprazolam [periplasm]

210. Desmethylalfentanil Glucuronide (AM14 Glucuronide) diffusion extracellular to periplasm
   Desmethylalfentanil Glucuronide (AM14 Glucuronide) [extracellular space] <=> Desmethylalfentanil Glucuronide (AM14 Glucuronide) [periplasm]

211. Glucuronate transport in via proton symport Desmethylalfentanil Glucuronide (AM14 Glucuronide), periplasmatic
   Desmethylalfentanil Glucuronide (AM14 Glucuronide) [periplasm] + H+ [periplasm] => Desmethylalfentanil Glucuronide (AM14 Glucuronide) [cytosol] + H+ [cytosol]

212. beta-glucuronidase reaction product export Desmethylalfentanil (AM14), periplasmatic
   Desmethylalfentanil (AM14) [cytosol] => Desmethylalfentanil (AM14) [periplasm]

213. Desmethylalfentanil (AM14) diffusion extracellular to periplasm
   Desmethylalfentanil (AM14) [extracellular space] <=> Desmethylalfentanil (AM14) [periplasm]